One subsystem of Path2Models BMID000000142504, a genome-scale metabolic model of Enterococcus faecalis str. Symbioflor 1: 4 reactions and 5 genes.
The model assigns no subsystems; reactions are grouped by the KEGG pathway of their KEGG reaction, so a group may be only a fragment of its pathway. Arrows are two-way because the pipeline did not curate directions.

reaction | equation | compartment | EC | gene rule | PMID
acetyl-CoA:phosphate acetyltransferase | CoA + acetyl phosphate(2-) <-> acetyl-CoA(4-) + phosphate | intracellular | 2.3.1.8 | EFS1_0774 | -
ATP:acetate phosphotransferase | acetyl phosphate(2-) + ADP <-> acetate + ATP | intracellular | 2.7.2.1, 2.7.2.15 | EFS1_1705 | -
L-glutamate:NAD+ oxidoreductase (deaminating) | H2O + NAD(+) + L-glutamate <-> H(+) + NADH(2-) + NH4(+) + 2-oxoglutarate | intracellular | 1.4.1.2, 1.4.1.3, 1.4.1.4 | EFS1_1240 or EFS1_2038 | -
L-Alanine:NAD+ oxidoreductase (deaminating) | H2O + L-alanine zwitterion + NAD(+) <-> H(+) + NADH(2-) + NH4(+) + pyruvate | intracellular | 1.4.1.1 | EFS1_1132 | -

Genes: EFS1_0774, EFS1_1705, EFS1_1240, EFS1_2038, EFS1_1132

Subsystem: Taurine and hypotaurine metabolism